Aminobenzoate degradation - Mycobacterium tuberculosis variant bovis BCG ATCC 35743
KEGG pathway mbx00627
Organism: Mycobacterium tuberculosis variant bovis BCG ATCC 35743 (Prokaryotes > Bacteria > Actinomycetota > Mycobacterium)
The steps and any description are KEGG's general ones. This genome's genes are matched to them by orthology.
Only part of this genome's gene assignments is listed here.
Class: Metabolism > Xenobiotics biodegradation and metabolism

Reactions:
Benzoyl phosphate => Benzoate. Benzoyl phosphate + H2O <=> Benzoate + Orthophosphate (R01421, EC 3.6.1.7). Catalysed by acylphosphatase: BCGT_2761.
Hydroxylaminobenzene => 2-Aminophenol. 2-Aminophenol <=> Hydroxylaminobenzene (R05383, EC 5.4.4.1). Catalysed by (hydroxyamino)benzene mutase: BCGT_2928.
Crotonoyl-CoA => (S)-3-Hydroxybutanoyl-CoA. (S)-3-Hydroxybutanoyl-CoA <=> Crotonoyl-CoA + H2O (R03026, EC 4.2.1.17). Catalysed by enoyl-CoA hydratase: BCGT_0890, BCGT_1309, BCGT_2318, BCGT_2886.
Thiobenzamide => Thiobenzamide S-oxide. Thiobenzamide + Oxygen + NADPH + H+ <=> Thiobenzamide S-oxide + NADP+ + H2O (R07836, EC 1.14.13.-). Catalysed by monooxygenase: BCGT_2933.
Thiobenzamide S-oxide => Thiobenzamide S,S-dioxide. Thiobenzamide S-oxide + NADPH + H+ + Oxygen <=> Thiobenzamide S,S-dioxide + NADP+ + H2O (R07837, EC 1.14.13.-). Catalysed by monooxygenase: BCGT_2933.
Benzamide => Benzoate. Benzamide + H2O <=> Benzoate + Ammonia (R05590, EC 3.5.1.4). Catalysed by amidase: BCGT_1093, BCGT_2187, BCGT_2724, BCGT_3031, BCGT_3250.
